One subsystem of AGORA2 Escherichia coli APEC O78, a genome-scale metabolic model of Escherichia coli APEC O78, version 2.01: 12 reactions and 25 genes.

1. Alanyl Aminopeptidase (Cys-Gly), EC 3.4.11.1, 3.4.11.2, 3.4.11.23, 3.4.13.-, 3.4.13.18
   L-cysteinylglycine + H2O → L-cysteine + Glycine  (cytosol)
   Genes: (WP_001018194.1 or APECO78_RS04420) or APECO78_RS02345 or (APECO78_RS16325 or APECO78_RS16330) or APECO78_RS08980 or APECO78_RS04785 or APECO78_RS08135 or (APECO78_RS17020 or WP_000133582.1) or (APECO78_RS08135 or APECO78_RS02880)

2. Gamma-Glutamylcysteine Synthetase, EC 6.3.2.2
   ATP + L-cysteine + L-glutamate → ADP + gamma-L-Glutamyl-L-cysteine + H+ + phosphate  (cytosol)
   Genes: WP_001130652.1 or APECO78_RS17755 or WP_000611802.1

3. Glutathione Synthetase, EC 6.3.2.3
   ATP + gamma-L-Glutamyl-L-cysteine + Glycine → ADP + Reduced glutathione + H+ + phosphate  (cytosol)
   Genes: WP_000593273.1 or APECO78_RS19235

4. Glutathione: 15-HPETE oxidoreductase
   15(S)-HPETE(1-) + 2 Reduced glutathione ⇌ Oxidized glutathione + H2O + (15S)-15-Hydroxy-5,8,11-cis-13-trans-eicosatetraenoate  (cytosol)
   Genes: APECO78_RS12860 or WP_001154187.1

5. glutathione disulfide reductase, EC 1.8.1.7
   2 Reduced glutathione + NADP+ ⇌ Oxidized glutathione + H+ + NADPH  (cytosol)
   Genes: WP_000160808.1 or APECO78_RS22125

6. Glutathione Peroxidase, EC 1.11.1.9
   2 Reduced glutathione + Hydrogen peroxide → Oxidized glutathione + 2 H2O  (cytosol)
   Genes: (WP_001154187.1 or APECO78_RS12860) or (APECO78_RS12860 or WP_001154187.1)

7. Glutathione:poly(4-glutamyl-cysteinyl)glycine 4-glutamylcysteinyltransferase
   (gamma-Glutamylcysteine)n-glycine + Reduced glutathione ⇌ [Glu(-Cys)]n+1-Gly + Glycine  (cytosol)
   Genes: WP_000595111.1

8. 5-Oxoproline Amidohydrolase (ATP-Hydrolysing) (Ir), EC 3.5.2.9
   5-oxoprolinate + ATP + 2 H2O → ADP + L-glutamate + H+ + phosphate  (cytosol)
   Genes: APECO78_RS19180 or WP_000105566.1

9. (5-Glutamyl)-peptide:amino-acid 5-glutamyltransferase, EC 2.3.2.2
   L-3-Cyanoalanine + L-glutamate + H+ ⇌ gamma-Glutamyl-beta-cyanoalanine + H2O  (cytosol)
   Genes: APECO78_RS21845

10. (5-Glutamyl)-peptide:amino-acid 5-glutamyltransferase, EC 2.3.2.2
   L-3-Cyanoalanine + L-glutamate + 2 H+ → gamma-Glutamyl-3-aminopropiononitrile + CO2 + H2O  (cytosol)
   Genes: APECO78_RS21845

11. Gamma-glutamyltransferase, EC 2.3.2.2
   L-cysteinylglycine + L-glutamate → Reduced glutathione + H2O  (cytosol)
   Genes: APECO78_RS21845

12. trypanothione:hydroperoxide oxidoreductase
   N1,N8-Bis(glutathionyl)spermidine + Hydroperoxide ⇌ H2O + ROH + Trypanothione disulfide  (cytosol)
   Genes: WP_001068682.1

Subsystem: Glutathione metabolism